methylerythritol phosphate pathway II in Prevotella sp.
Subsystem of Prevotella_sp._TF2-5_[PrespTF25_FD]-draft (thh32/MiMiC2), a genome-scale metabolic model of Prevotella sp.. It holds 3 reactions and 6 genes.

reaction | equation | compartment | EC | gene rule | PMID
rxn03909_c0: 1-Deoxy-D-xylulose-5-phosphate pyruvate-lyase (carboxylating) | H+ + Pyruvate + Glyceraldehyde3-phosphate -> CO2 + 1-deoxy-D-xylulose5-phosphate | cytosol | 2.2.1.7, 4.1.3.37 | scaffold00003_77023_75170 or scaffold00006_5306_6220 or scaffold00006_4326_5153 or scaffold00013_50758_51672 | -
rxn03958_c0: 1-Deoxy-D-xylulose-5-phosphate isomeroreductase | NADP + 2-C-methyl-D-erythritol4-phosphate <-> H+ + NADPH + 1-deoxy-D-xylulose5-phosphate | cytosol | 1.1.1.267 | scaffold00014_66433_67530 | -
rxn03910_c0: 2-Phospho-4-(cytidine 5'-diphospho)-2-C-methyl-D-erythritol CMP-lyase (cyclizing) | 2-phospho-4--cytidine5-diphospho-2-C-methyl-D-erythritol -> CMP + 2-C-methyl-D-erythritol2-4-cyclodiphosphate | cytosol | 4.6.1.12 | scaffold00014_78708_79175 | -

Genes: scaffold00003_77023_75170, scaffold00006_5306_6220, scaffold00006_4326_5153, scaffold00013_50758_51672, scaffold00014_78708_79175, scaffold00014_66433_67530